# Metabolic pathways - Proteiniborus sp. MB09-C3 (part 1 of 3)
KEGG pathway prom01100
Organism: Proteiniborus sp. MB09-C3 (Prokaryotes > Bacteria > Clostridia > Proteiniborus)
Derived from the reference map by orthology, which does not show that the pathway is active here.
Only part of this genome's gene assignments is listed here.
Class: Pathway map

Fatty acid biosynthesis, elongation (module M00083, complete in this genome):
1. Acetyl-[acyl-carrier protein] + Malonyl-[acyl-carrier protein] <=> Acetoacetyl-[acp]. Acetyl-[acyl-carrier protein] + Malonyl-[acyl-carrier protein] <=> Acetoacetyl-[acp] + CO2 + Acyl-carrier protein (R04355, EC 2.3.1.179). Catalysed by 3-oxoacyl-[acyl-carrier-protein] synthase II: fabF (QO263_11760).
2. Acetoacetyl-[acp] <=> (3R)-3-Hydroxybutanoyl-[acyl-carrier protein]. Reaction R04533.
3. (3R)-3-Hydroxybutanoyl-[acyl-carrier protein] <=> But-2-enoyl-[acyl-carrier protein]. (3R)-3-Hydroxybutanoyl-[acyl-carrier protein] <=> But-2-enoyl-[acyl-carrier protein] + H2O (R04428, EC 4.2.1.59). Catalysed by 3-hydroxyacyl-[acyl-carrier-protein] dehydratase: fabZ (QO263_18825).
4. But-2-enoyl-[acyl-carrier protein] <=> Butyryl-[acp]. Butyryl-[acp] + NAD+ <=> But-2-enoyl-[acyl-carrier protein] + NADH + H+ (R04429, EC 1.3.1.9). Catalysed by enoyl-[acyl-carrier protein] reductase II: fabK (QO263_11740).
5. Butyryl-[acp] + Malonyl-[acyl-carrier protein] <=> 3-Oxohexanoyl-[acp]. Butyryl-[acp] + Malonyl-[acyl-carrier protein] <=> 3-Oxohexanoyl-[acp] + CO2 + Acyl-carrier protein (R04952, EC 2.3.1.179). Catalysed by 3-oxoacyl-[acyl-carrier-protein] synthase II: fabF.
6. 3-Oxohexanoyl-[acp] <=> (3R)-3-Hydroxyhexanoyl-[acyl-carrier protein]. Reaction R04953.
7. (3R)-3-Hydroxyhexanoyl-[acyl-carrier protein] <=> trans-Hex-2-enoyl-[acp]. (3R)-3-Hydroxyhexanoyl-[acyl-carrier protein] <=> trans-Hex-2-enoyl-[acp] + H2O (R04954, EC 4.2.1.59). Catalysed by 3-hydroxyacyl-[acyl-carrier-protein] dehydratase: fabZ.
8. trans-Hex-2-enoyl-[acp] <=> Hexanoyl-[acp]. Hexanoyl-[acp] + NAD+ <=> trans-Hex-2-enoyl-[acp] + NADH + H+ (R04955, EC 1.3.1.9). Catalysed by enoyl-[acyl-carrier protein] reductase II: fabK.
9. Hexanoyl-[acp] + Malonyl-[acyl-carrier protein] <=> 3-Oxooctanoyl-[acp]. Hexanoyl-[acp] + Malonyl-[acyl-carrier protein] <=> 3-Oxooctanoyl-[acp] + CO2 + Acyl-carrier protein (R04957, EC 2.3.1.179). Catalysed by 3-oxoacyl-[acyl-carrier-protein] synthase II: fabF.
10. 3-Oxooctanoyl-[acp] <=> (3R)-3-Hydroxyoctanoyl-[acyl-carrier protein]. Reaction R04536.
11. (3R)-3-Hydroxyoctanoyl-[acyl-carrier protein] <=> trans-Oct-2-enoyl-[acp]. (3R)-3-Hydroxyoctanoyl-[acyl-carrier protein] <=> trans-Oct-2-enoyl-[acp] + H2O (R04537, EC 4.2.1.59). Catalysed by 3-hydroxyacyl-[acyl-carrier-protein] dehydratase: fabZ.
12. trans-Oct-2-enoyl-[acp] <=> Octanoyl-[acp]. Octanoyl-[acp] + NAD+ <=> trans-Oct-2-enoyl-[acp] + NADH + H+ (R04958, EC 1.3.1.9). Catalysed by enoyl-[acyl-carrier protein] reductase II: fabK.
13. Octanoyl-[acp] + Malonyl-[acyl-carrier protein] <=> 3-Oxodecanoyl-[acp]. Octanoyl-[acp] + Malonyl-[acyl-carrier protein] <=> 3-Oxodecanoyl-[acp] + CO2 + Acyl-carrier protein (R04960, EC 2.3.1.179). Catalysed by 3-oxoacyl-[acyl-carrier-protein] synthase II: fabF.
14. 3-Oxodecanoyl-[acp] <=> (3R)-3-Hydroxydecanoyl-[acyl-carrier protein]. Reaction R04534.
15. (3R)-3-Hydroxydecanoyl-[acyl-carrier protein] <=> trans-Dec-2-enoyl-[acp]. (3R)-3-Hydroxydecanoyl-[acyl-carrier protein] <=> trans-Dec-2-enoyl-[acp] + H2O (R04535, EC 4.2.1.59). Catalysed by 3-hydroxyacyl-[acyl-carrier-protein] dehydratase: fabZ.
16. trans-Dec-2-enoyl-[acp] <=> Decanoyl-[acp]. Decanoyl-[acp] + NAD+ <=> trans-Dec-2-enoyl-[acp] + NADH + H+ (R04961, EC 1.3.1.9). Catalysed by enoyl-[acyl-carrier protein] reductase II: fabK.
17. Decanoyl-[acp] + Malonyl-[acyl-carrier protein] <=> 3-Oxododecanoyl-[acp]. Decanoyl-[acp] + Malonyl-[acyl-carrier protein] <=> 3-Oxododecanoyl-[acp] + CO2 + Acyl-carrier protein (R04963, EC 2.3.1.179). Catalysed by 3-oxoacyl-[acyl-carrier-protein] synthase II: fabF.
18. 3-Oxododecanoyl-[acp] <=> (3R)-3-Hydroxydodecanoyl-[acyl-carrier protein]. Reaction R04964.
19. (3R)-3-Hydroxydodecanoyl-[acyl-carrier protein] <=> trans-Dodec-2-enoyl-[acp]. (3R)-3-Hydroxydodecanoyl-[acyl-carrier protein] <=> trans-Dodec-2-enoyl-[acp] + H2O (R04965, EC 4.2.1.59). Catalysed by 3-hydroxyacyl-[acyl-carrier-protein] dehydratase: fabZ.
20. trans-Dodec-2-enoyl-[acp] <=> Dodecanoyl-[acyl-carrier protein]. Dodecanoyl-[acyl-carrier protein] + NAD+ <=> trans-Dodec-2-enoyl-[acp] + NADH + H+ (R04724, EC 1.3.1.9). Catalysed by enoyl-[acyl-carrier protein] reductase II: fabK.
21. Dodecanoyl-[acyl-carrier protein] + Malonyl-[acyl-carrier protein] <=> 3-Oxotetradecanoyl-[acp]. Dodecanoyl-[acyl-carrier protein] + Malonyl-[acyl-carrier protein] <=> 3-Oxotetradecanoyl-[acp] + CO2 + Acyl-carrier protein (R04726, EC 2.3.1.179). Catalysed by 3-oxoacyl-[acyl-carrier-protein] synthase II: fabF.
22. 3-Oxotetradecanoyl-[acp] <=> (3R)-3-Hydroxytetradecanoyl-[acyl-carrier protein]. Reaction R04566.
23. (3R)-3-Hydroxytetradecanoyl-[acyl-carrier protein] <=> trans-Tetradec-2-enoyl-[acp]. (3R)-3-Hydroxytetradecanoyl-[acyl-carrier protein] <=> trans-Tetradec-2-enoyl-[acp] + H2O (R04568, EC 4.2.1.59). Catalysed by 3-hydroxyacyl-[acyl-carrier-protein] dehydratase: fabZ.
24. trans-Tetradec-2-enoyl-[acp] <=> Tetradecanoyl-[acp]. Tetradecanoyl-[acp] + NAD+ <=> trans-Tetradec-2-enoyl-[acp] + NADH + H+ (R04966, EC 1.3.1.9). Catalysed by enoyl-[acyl-carrier protein] reductase II: fabK.
25. Tetradecanoyl-[acp] + Malonyl-[acyl-carrier protein] <=> 3-Oxohexadecanoyl-[acp]. Tetradecanoyl-[acp] + Malonyl-[acyl-carrier protein] <=> 3-Oxohexadecanoyl-[acp] + CO2 + Acyl-carrier protein (R04968, EC 2.3.1.179). Catalysed by 3-oxoacyl-[acyl-carrier-protein] synthase II: fabF.
26. 3-Oxohexadecanoyl-[acp] <=> (3R)-3-Hydroxypalmitoyl-[acyl-carrier protein]. Reaction R04543.
27. (3R)-3-Hydroxypalmitoyl-[acyl-carrier protein] <=> trans-Hexadec-2-enoyl-[acp]. (3R)-3-Hydroxypalmitoyl-[acyl-carrier protein] <=> trans-Hexadec-2-enoyl-[acp] + H2O (R04544, EC 4.2.1.59). Catalysed by 3-hydroxyacyl-[acyl-carrier-protein] dehydratase: fabZ.
28. trans-Hexadec-2-enoyl-[acp] <=> Hexadecanoyl-[acp]. Hexadecanoyl-[acp] + NAD+ <=> trans-Hexadec-2-enoyl-[acp] + NADH + H+ (R04969, EC 1.3.1.9). Catalysed by enoyl-[acyl-carrier protein] reductase II: fabK.

Glycolysis (Embden-Meyerhof pathway), glucose => pyruvate (module M00001, complete in this genome):
1. alpha-D-Glucose <=> alpha-D-Glucose 6-phosphate. ATP + alpha-D-Glucose <=> ADP + alpha-D-Glucose 6-phosphate (R01786, EC 2.7.1.2). Catalysed by glucokinase: QO263_05260.
2. alpha-D-Glucose 6-phosphate <=> D-Fructose 6-phosphate (R13199, EC 5.3.1.9). Catalysed by glucose-6-phosphate isomerase: QO263_04765.
3. D-Fructose 6-phosphate <=> D-Fructose 1,6-bisphosphate. ATP + D-Fructose 6-phosphate <=> ADP + D-Fructose 1,6-bisphosphate (R00756, EC 2.7.1.11). Catalysed by 6-phosphofructokinase 1: pfkA (QO263_07455).
4. D-Fructose 1,6-bisphosphate <=> Glycerone phosphate + D-Glyceraldehyde 3-phosphate (R01068, EC 4.1.2.13). Catalysed by fructose-bisphosphate aldolase, class II: QO263_00480.
5. Glycerone phosphate <=> D-Glyceraldehyde 3-phosphate. D-Glyceraldehyde 3-phosphate <=> Glycerone phosphate (R01015, EC 5.3.1.1). Catalysed by triosephosphate isomerase (TIM): tpiA (QO263_09440).
6. D-Glyceraldehyde 3-phosphate <=> 3-Phospho-D-glyceroyl phosphate. D-Glyceraldehyde 3-phosphate + Orthophosphate + NAD+ <=> 3-Phospho-D-glyceroyl phosphate + NADH + H+ (R01061, EC 1.2.1.59). Catalysed by glyceraldehyde-3-phosphate dehydrogenase (NAD(P)+) (phosphorylating): gap (QO263_09430). Alternatively: D-Glyceraldehyde 3-phosphate + Orthophosphate + NADP+ <=> 3-Phospho-D-glyceroyl phosphate + NADPH + H+ (R01063, EC 1.2.1.59). Catalysed by glyceraldehyde-3-phosphate dehydrogenase (NAD(P)+) (phosphorylating): gap.
7. 3-Phospho-D-glyceroyl phosphate <=> 3-Phospho-D-glycerate. ATP + 3-Phospho-D-glycerate <=> ADP + 3-Phospho-D-glyceroyl phosphate (R01512, EC 2.7.2.3). Catalysed by phosphoglycerate kinase: QO263_09435.
8. 3-Phospho-D-glycerate <=> 2-Phospho-D-glycerate. 2-Phospho-D-glycerate <=> 3-Phospho-D-glycerate (R01518, EC 5.4.2.11, 5.4.2.12). Catalysed by 2,3-bisphosphoglycerate-dependent phosphoglycerate mutase: QO263_03865, QO263_15945; 2,3-bisphosphoglycerate-independent phosphoglycerate mutase: gpmI (QO263_09445).
9. 2-Phospho-D-glycerate <=> Phosphoenolpyruvate. 2-Phospho-D-glycerate <=> Phosphoenolpyruvate + H2O (R00658, EC 4.2.1.11). Catalysed by enolase 1/2/3: eno (QO263_09450).
10. Phosphoenolpyruvate <=> Pyruvate. ATP + Pyruvate <=> ADP + Phosphoenolpyruvate (R00200, EC 2.7.1.40). Catalysed by pyruvate kinase: pyk (QO263_07460).

UDP-MurNAc biosynthesis, Fru-6P => UDP-MurNAc (module M00995, complete in this genome):
1. D-Fructose 6-phosphate <=> D-Glucosamine 6-phosphate. L-Glutamine + D-Fructose 6-phosphate <=> L-Glutamate + D-Glucosamine 6-phosphate (R00768, EC 2.6.1.16). Catalysed by glutamine---fructose-6-phosphate transaminase (isomerizing): glmS (QO263_05940).
2. D-Glucosamine 6-phosphate <=> alpha-D-Glucosamine 1-phosphate. alpha-D-Glucosamine 1-phosphate <=> D-Glucosamine 6-phosphate (R02060, EC 5.4.2.10). Catalysed by phosphoglucosamine mutase: glmM (QO263_06330).
3. alpha-D-Glucosamine 1-phosphate <=> N-Acetyl-alpha-D-glucosamine 1-phosphate. Acetyl-CoA + alpha-D-Glucosamine 1-phosphate <=> CoA + N-Acetyl-alpha-D-glucosamine 1-phosphate (R05332, EC 2.3.1.157). Catalysed by bifunctional UDP-N-acetylglucosamine pyrophosphorylase / glucosamine-1-phosphate N-acetyltransferase: glmU (QO263_04805).
4. N-Acetyl-alpha-D-glucosamine 1-phosphate <=> UDP-N-acetyl-alpha-D-glucosamine. UTP + N-Acetyl-alpha-D-glucosamine 1-phosphate <=> Diphosphate + UDP-N-acetyl-alpha-D-glucosamine (R00416, EC 2.7.7.23). Catalysed by bifunctional UDP-N-acetylglucosamine pyrophosphorylase / glucosamine-1-phosphate N-acetyltransferase: glmU.
5. UDP-N-acetyl-alpha-D-glucosamine <=> UDP-N-acetyl-3-(1-carboxyvinyl)-D-glucosamine. Phosphoenolpyruvate + UDP-N-acetyl-alpha-D-glucosamine <=> UDP-N-acetyl-3-(1-carboxyvinyl)-D-glucosamine + Orthophosphate (R00660, EC 2.5.1.7). Catalysed by UDP-N-acetylglucosamine 1-carboxyvinyltransferase: murA (QO263_00190).
6. UDP-N-acetyl-3-(1-carboxyvinyl)-D-glucosamine <=> UDP-N-acetylmuramate. UDP-N-acetylmuramate + NAD+ <=> UDP-N-acetyl-3-(1-carboxyvinyl)-D-glucosamine + NADH + H+ (R03191, EC 1.3.1.98). Catalysed by UDP-N-acetylmuramate dehydrogenase: murB (QO263_07385). Alternatively: UDP-N-acetylmuramate + NADP+ <=> UDP-N-acetyl-3-(1-carboxyvinyl)-D-glucosamine + NADPH + H+ (R03192, EC 1.3.1.98). Catalysed by UDP-N-acetylmuramate dehydrogenase: murB.

Shikimate pathway, phosphoenolpyruvate + erythrose-4P => chorismate (module M00022, complete in this genome):
1. Phosphoenolpyruvate + D-Erythrose 4-phosphate <=> 2-Dehydro-3-deoxy-D-arabino-heptonate 7-phosphate. Reaction R01826.
2. 2-Dehydro-3-deoxy-D-arabino-heptonate 7-phosphate <=> 3-Dehydroquinate. 2-Dehydro-3-deoxy-D-arabino-heptonate 7-phosphate <=> 3-Dehydroquinate + Orthophosphate (R03083, EC 4.2.3.4). Catalysed by 3-dehydroquinate synthase: aroB (QO263_14245).
3. 3-Dehydroquinate <=> 3-Dehydroshikimate. 3-Dehydroquinate <=> 3-Dehydroshikimate + H2O (R03084, EC 4.2.1.10). Catalysed by 3-dehydroquinate dehydratase II: aroQ (QO263_14220).
4. 3-Dehydroshikimate <=> Shikimate. Shikimate + NADP+ <=> 3-Dehydroshikimate + NADPH + H+ (R02413, EC 1.1.1.25). Catalysed by shikimate dehydrogenase: aroE (QO263_12775).
5. Shikimate <=> Shikimate 3-phosphate. Reaction R02412.
6. Shikimate 3-phosphate <=> 5-O-(1-Carboxyvinyl)-3-phosphoshikimate. Phosphoenolpyruvate + Shikimate 3-phosphate <=> Orthophosphate + 5-O-(1-Carboxyvinyl)-3-phosphoshikimate (R03460, EC 2.5.1.19). Catalysed by 3-phosphoshikimate 1-carboxyvinyltransferase: aroA (QO263_14240).
7. 5-O-(1-Carboxyvinyl)-3-phosphoshikimate <=> Chorismate. 5-O-(1-Carboxyvinyl)-3-phosphoshikimate <=> Chorismate + Orthophosphate (R01714, EC 4.2.3.5). Catalysed by chorismate synthase: aroC (QO263_14235).

Polyamine biosynthesis, arginine => agmatine => putrescine => spermidine (module M00133, complete in this genome):
1. L-Arginine <=> Agmatine. L-Arginine <=> Agmatine + CO2 (R00566, EC 4.1.1.19). Catalysed by arginine decarboxylase: QO263_12835.
2. Agmatine <=> Putrescine. Agmatine + H2O <=> Putrescine + Urea (R01157, EC 3.5.3.11). Catalysed by agmatinase: speB (QO263_17360).
3. New starting compound: S-Adenosyl-L-methionine <=> S-Adenosylmethioninamine. S-Adenosyl-L-methionine + H+ <=> S-Adenosylmethioninamine + CO2 (R00178, EC 4.1.1.50). Catalysed by S-adenosylmethionine decarboxylase: speD (QO263_17345).
4. S-Adenosylmethioninamine + Putrescine <=> Spermidine. S-Adenosylmethioninamine + Putrescine <=> 5'-Methylthioadenosine + Spermidine (R01920, EC 2.5.1.16). Catalysed by spermidine synthase: speE (QO263_00720), speE (QO263_17355).

Coenzyme A biosynthesis, pantothenate => CoA (module M00120, complete in this genome):
1. Pantothenate <=> D-4'-Phosphopantothenate. Reaction R03018.
2. D-4'-Phosphopantothenate <=> (R)-4'-Phosphopantothenoyl-L-cysteine. CTP + D-4'-Phosphopantothenate + L-Cysteine <=> CMP + Diphosphate + (R)-4'-Phosphopantothenoyl-L-cysteine (R04231, EC 6.3.2.5). Catalysed by phosphopantothenoylcysteine decarboxylase / phosphopantothenate---cysteine ligase: coaBC (QO263_11595).
3. (R)-4'-Phosphopantothenoyl-L-cysteine <=> Pantetheine 4'-phosphate. (R)-4'-Phosphopantothenoyl-L-cysteine <=> Pantetheine 4'-phosphate + CO2 (R03269, EC 4.1.1.36). Catalysed by phosphopantothenoylcysteine decarboxylase / phosphopantothenate---cysteine ligase: coaBC.
4. Pantetheine 4'-phosphate <=> Dephospho-CoA. ATP + Pantetheine 4'-phosphate <=> Diphosphate + Dephospho-CoA (R03035, EC 2.7.7.3). Catalysed by pantetheine-phosphate adenylyltransferase: coaD (QO263_11690).
5. Dephospho-CoA <=> CoA. ATP + Dephospho-CoA <=> ADP + CoA (R00130, EC 2.7.1.24). Catalysed by dephospho-CoA kinase: coaE (QO263_10130).

Glycine cleavage system (module M00621, complete in this genome):
1. Glycine + Lipoylprotein <=> [Protein]-S8-aminomethyldihydrolipoyllysine + CO2 (R03425, EC 1.4.4.2). Catalysed by glycine cleavage system P protein (glycine dehydrogenase) subunit 1: gcvPA (QO263_02660), gcvPA (QO263_04930), gcvPA (QO263_16315); glycine cleavage system P protein (glycine dehydrogenase) subunit 2: gcvPB (QO263_02665), gcvPB (QO263_04935), gcvPB (QO263_16310).
2. [Protein]-S8-aminomethyldihydrolipoyllysine + Tetrahydrofolate <=> Dihydrolipoylprotein + 5,10-Methylenetetrahydrofolate + Ammonia (R04125, EC 2.1.2.10). Catalysed by glycine cleavage system T protein (aminomethyltransferase): gcvT (QO263_02650).
3. Dihydrolipoylprotein <=> Lipoylprotein. Dihydrolipoylprotein + NAD+ <=> Lipoylprotein + NADH + H+ (R03815, EC 1.8.1.4). Catalysed by dihydrolipoyl dehydrogenase: lpdA (QO263_06730).
4. From the substrate of step 2: Glycine + Tetrahydrofolate <=> Ammonia + 5,10-Methylenetetrahydrofolate. Glycine + Tetrahydrofolate + NAD+ <=> 5,10-Methylenetetrahydrofolate + Ammonia + CO2 + NADH + H+ (R01221, EC 1.4.1.27). Catalysed by glycine cleavage system P protein (glycine dehydrogenase) subunit 1: gcvPA; glycine cleavage system P protein (glycine dehydrogenase) subunit 2: gcvPB; dihydrolipoyl dehydrogenase: lpdA; glycine cleavage system T protein (aminomethyltransferase): gcvT; glycine cleavage system H protein: gcvH (QO263_02655).

Pyruvate oxidation, pyruvate => acetyl-CoA (module M00307, complete in this genome):
1. Pyruvate + Thiamin diphosphate => 2-(alpha-Hydroxyethyl)thiamine diphosphate. Pyruvate + Thiamin diphosphate <=> 2-(alpha-Hydroxyethyl)thiamine diphosphate + CO2 (R00014, EC 1.2.4.1). Catalysed by pyruvate dehydrogenase E1 component subunit alpha: pdhA (QO263_06715); pyruvate dehydrogenase E1 component subunit beta: QO263_06720.
2. 2-(alpha-Hydroxyethyl)thiamine diphosphate + Enzyme N6-(lipoyl)lysine <=> [Dihydrolipoyllysine-residue acetyltransferase] S-acetyldihydrolipoyllysine + Thiamin diphosphate (R03270, EC 1.2.4.1). Catalysed by pyruvate dehydrogenase E1 component subunit alpha: pdhA; pyruvate dehydrogenase E1 component subunit beta: QO263_06720.
3. [Dihydrolipoyllysine-residue acetyltransferase] S-acetyldihydrolipoyllysine => Acetyl-CoA + Enzyme N6-(dihydrolipoyl)lysine. Acetyl-CoA + Enzyme N6-(dihydrolipoyl)lysine <=> CoA + [Dihydrolipoyllysine-residue acetyltransferase] S-acetyldihydrolipoyllysine (R02569, EC 2.3.1.12). Catalysed by pyruvate dehydrogenase E2 component (dihydrolipoyllysine-residue acetyltransferase): QO263_06725.
- Alternative to steps 1-3: Pyruvate <=> Acetyl-CoA. Pyruvate + CoA + NAD+ <=> Acetyl-CoA + CO2 + NADH + H+ (R00209, EC 1.2.1.104). Catalysed by pyruvate dehydrogenase E1 component subunit alpha: pdhA; pyruvate dehydrogenase E1 component subunit beta: QO263_06720; dihydrolipoyl dehydrogenase: lpdA; pyruvate dehydrogenase E2 component (dihydrolipoyllysine-residue acetyltransferase): QO263_06725. Alternatively: 2 Reduced ferredoxin + Acetyl-CoA + CO2 + 2 H+ <=> 2 Oxidized ferredoxin + Pyruvate + CoA (R01196, EC 1.2.7.1, 1.2.7.11). Catalysed by 2-oxoglutarate/2-oxoacid ferredoxin oxidoreductase subunit alpha: QO263_06295, QO263_12430; 2-oxoglutarate/2-oxoacid ferredoxin oxidoreductase subunit beta: QO263_06300, QO263_12425; pyruvate-ferredoxin/flavodoxin oxidoreductase: nifJ (QO263_07245), nifJ (QO263_16250). Alternatively: Pyruvate + CoA + Oxidized flavodoxin <=> Acetyl-CoA + CO2 + Reduced flavodoxin (R10866, EC 1.2.8.1). Catalysed by pyruvate-ferredoxin/flavodoxin oxidoreductase: nifJ.
4. Enzyme N6-(dihydrolipoyl)lysine <=> Enzyme N6-(lipoyl)lysine. Enzyme N6-(dihydrolipoyl)lysine + NAD+ <=> Enzyme N6-(lipoyl)lysine + NADH + H+ (R07618, EC 1.8.1.4). Catalysed by dihydrolipoyl dehydrogenase: lpdA.

Thiamine salvage pathway, HMP/HET => TMP (module M00899, complete in this genome):
1. 5-(2-Hydroxyethyl)-4-methylthiazole <=> 4-Methyl-5-(2-phosphooxyethyl)thiazole. ATP + 5-(2-Hydroxyethyl)-4-methylthiazole <=> ADP + 4-Methyl-5-(2-phosphooxyethyl)thiazole (R04448, EC 2.7.1.50). Catalysed by hydroxyethylthiazole kinase: thiM (QO263_01395), thiM (QO263_07725).
2. New starting compound: 4-Amino-5-hydroxymethyl-2-methylpyrimidine <=> 4-Amino-2-methyl-5-(phosphooxymethyl)pyrimidine. ATP + 4-Amino-5-hydroxymethyl-2-methylpyrimidine <=> ADP + 4-Amino-2-methyl-5-(phosphooxymethyl)pyrimidine (R03471, EC 2.7.1.49). Catalysed by hydroxymethylpyrimidine/phosphomethylpyrimidine kinase: thiD (QO263_01405), thiD (QO263_07715).
3. 4-Amino-2-methyl-5-(phosphooxymethyl)pyrimidine <=> 4-Amino-5-hydroxymethyl-2-methylpyrimidine diphosphate. ATP + 4-Amino-2-methyl-5-(phosphooxymethyl)pyrimidine <=> ADP + 4-Amino-5-hydroxymethyl-2-methylpyrimidine diphosphate (R04509, EC 2.7.4.7). Catalysed by hydroxymethylpyrimidine/phosphomethylpyrimidine kinase: thiD.
4. 4-Amino-5-hydroxymethyl-2-methylpyrimidine diphosphate + 4-Methyl-5-(2-phosphooxyethyl)thiazole <=> Thiamin monophosphate. 4-Amino-5-hydroxymethyl-2-methylpyrimidine diphosphate + 4-Methyl-5-(2-phosphooxyethyl)thiazole <=> Diphosphate + Thiamin monophosphate (R03223, EC 2.5.1.3). Catalysed by thiamine-phosphate pyrophosphorylase: thiE (QO263_01390), thiE (QO263_07730).

Histidine degradation, histidine => N-formiminoglutamate => glutamate (module M00045, complete in this genome):
1. L-Histidine <=> Urocanate. L-Histidine <=> Urocanate + Ammonia (R01168, EC 4.3.1.3). Catalysed by histidine ammonia-lyase: hutH (QO263_10035).
2. Urocanate <=> 4-Imidazolone-5-propanoate. Reaction R02914.
3. 4-Imidazolone-5-propanoate <=> N-Formimino-L-glutamate. 4-Imidazolone-5-propanoate + H2O <=> N-Formimino-L-glutamate (R02288, EC 3.5.2.7). Catalysed by imidazolonepropionase: hutI (QO263_10050).
4. N-Formimino-L-glutamate <=> N-Formyl-L-glutamate. Reaction R02286.
5. N-Formyl-L-glutamate <=> L-Glutamate. Reaction R00525.
- Alternative to steps 4-5: N-Formimino-L-glutamate <=> L-Glutamate. 5-Formiminotetrahydrofolate + L-Glutamate <=> Tetrahydrofolate + N-Formimino-L-glutamate (R02287, EC 2.1.2.5). Catalysed by glutamate formiminotransferase / 5-formyltetrahydrofolate cyclo-ligase: ftcD (QO263_02260), ftcD (QO263_10045).

Pentose phosphate pathway, non-oxidative phase, fructose-6P => ribose-5P (module M00007, complete in this genome):
1. D-Fructose 6-phosphate + D-Glyceraldehyde 3-phosphate <=> D-Erythrose 4-phosphate + D-Xylulose 5-phosphate. Reaction R01067.
2. D-Erythrose 4-phosphate + D-Fructose 6-phosphate <=> Sedoheptulose 7-phosphate + D-Glyceraldehyde 3-phosphate. Sedoheptulose 7-phosphate + D-Glyceraldehyde 3-phosphate <=> D-Erythrose 4-phosphate + D-Fructose 6-phosphate (R08575, EC 2.2.1.2). Catalysed by transaldolase: fsa (QO263_00475).
3. Sedoheptulose 7-phosphate + D-Glyceraldehyde 3-phosphate <=> D-Ribose 5-phosphate + D-Xylulose 5-phosphate. Reaction R01641.
4. D-Xylulose 5-phosphate <=> D-Ribulose 5-phosphate. D-Ribulose 5-phosphate <=> D-Xylulose 5-phosphate (R01529, EC 5.1.3.1). Catalysed by ribulose-phosphate 3-epimerase: rpe (QO263_11645).
5. D-Ribulose 5-phosphate <=> D-Ribose 5-phosphate. D-Ribose 5-phosphate <=> D-Ribulose 5-phosphate (R01056, EC 5.3.1.6). Catalysed by ribose 5-phosphate isomerase B: rpiB (QO263_00330).

UDP-Glc biosynthesis, Glc => UDP-Glc (module M00549, complete in this genome):
1. alpha-D-Glucose <=> alpha-D-Glucose 6-phosphate. Reaction R01786 (QO263_05260), as in step 1 of module M00001.
2. alpha-D-Glucose 6-phosphate <=> D-Glucose 1-phosphate. D-Glucose 1-phosphate <=> alpha-D-Glucose 6-phosphate (R00959, EC 5.4.2.2). Catalysed by phosphoglucomutase: QO263_18555.
3. D-Glucose 1-phosphate <=> UDP-glucose. UTP + D-Glucose 1-phosphate <=> Diphosphate + UDP-glucose (R00289, EC 2.7.7.9). Catalysed by UTP--glucose-1-phosphate uridylyltransferase: galU (QO263_18630).

UDP-Gal biosynthesis, Gal => UDP-Gal (module M00554, complete in this genome):
1. alpha-D-Galactose <=> alpha-D-Galactose 1-phosphate. ATP + alpha-D-Galactose <=> ADP + alpha-D-Galactose 1-phosphate (R01092, EC 2.7.1.6). Catalysed by galactokinase: QO263_16255.
2. alpha-D-Galactose 1-phosphate <=> UDP-alpha-D-galactose. UDP-glucose + alpha-D-Galactose 1-phosphate <=> D-Glucose 1-phosphate + UDP-alpha-D-galactose (R00955, EC 2.7.7.12). Catalysed by UDPglucose--hexose-1-phosphate uridylyltransferase: galT (QO263_16260).

Reductive pentose phosphate cycle (Calvin cycle) (module M00165, partly present):
1. CO2 + D-Ribulose 1,5-bisphosphate <=> 3-Phospho-D-glycerate. Reaction R00024.
2. 3-Phospho-D-glycerate <=> 3-Phospho-D-glyceroyl phosphate. Reaction R01512 (QO263_09435), as in step 7 of module M00001.
3. 3-Phospho-D-glyceroyl phosphate <=> D-Glyceraldehyde 3-phosphate. Reaction R01061 (gap), as in step 6 of module M00001. Alternatively: Reaction R01063 (gap), as in step 6 of module M00001.
4. D-Glyceraldehyde 3-phosphate <=> Glycerone phosphate. Reaction R01015 (tpiA), as in step 5 of module M00001.
5. D-Glyceraldehyde 3-phosphate + Glycerone phosphate <=> D-Fructose 1,6-bisphosphate. Reaction R01068 (QO263_00480), as in step 4 of module M00001.
6. D-Fructose 1,6-bisphosphate <=> D-Fructose 6-phosphate. D-Fructose 1,6-bisphosphate + H2O <=> D-Fructose 6-phosphate + Orthophosphate (R00762, EC 3.1.3.11). Catalysed by fructose-1,6-bisphosphatase II: glpX (QO263_00435).
7. D-Fructose 6-phosphate + D-Glyceraldehyde 3-phosphate <=> D-Erythrose 4-phosphate + D-Xylulose 5-phosphate. Reaction R01067.
8. D-Erythrose 4-phosphate + Glycerone phosphate <=> Sedoheptulose 1,7-bisphosphate. Sedoheptulose 1,7-bisphosphate <=> Glycerone phosphate + D-Erythrose 4-phosphate (R01829, EC 4.1.2.13). Catalysed by fructose-bisphosphate aldolase, class II: QO263_00480.
9. From the product of step 7: D-Erythrose 4-phosphate + D-Fructose 6-phosphate <=> Sedoheptulose 7-phosphate + D-Glyceraldehyde 3-phosphate. Reaction R08575 (fsa), as in step 2 of module M00007.
10. From the product of step 8: Sedoheptulose 1,7-bisphosphate <=> Sedoheptulose 7-phosphate. Reaction R01845.
11. Sedoheptulose 7-phosphate + D-Glyceraldehyde 3-phosphate <=> D-Ribose 5-phosphate + D-Xylulose 5-phosphate. Reaction R01641.
12. D-Ribose 5-phosphate <=> D-Ribulose 5-phosphate. Reaction R01056 (rpiB), as in step 5 of module M00007.
13. From the product of step 11: D-Xylulose 5-phosphate <=> D-Ribulose 5-phosphate. Reaction R01529 (rpe), as in step 4 of module M00007.
14. D-Ribulose 5-phosphate <=> D-Ribulose 1,5-bisphosphate. Reaction R01523.

Tetrahydrofolate biosynthesis, GTP => THF (module M00126, partly present):
1. GTP <=> Formamidopyrimidine nucleoside triphosphate. GTP + H2O <=> Formamidopyrimidine nucleoside triphosphate (R00428, EC 3.5.4.16). Catalysed by GTP cyclohydrolase IA: folE (QO263_06520).
2. Formamidopyrimidine nucleoside triphosphate <=> 2,5-Diaminopyrimidine nucleoside triphosphate. Formamidopyrimidine nucleoside triphosphate + H2O <=> 2,5-Diaminopyrimidine nucleoside triphosphate + Formate (R05046, EC 3.5.4.16). Catalysed by GTP cyclohydrolase IA: folE.
3. 2,5-Diaminopyrimidine nucleoside triphosphate <=> 2,5-Diamino-6-(5'-triphosphoryl-3',4'-trihydroxy-2'-oxopentyl)-amino-4-oxopyrimidine (R05048, EC 3.5.4.16). Catalysed by GTP cyclohydrolase IA: folE.
4. 2,5-Diamino-6-(5'-triphosphoryl-3',4'-trihydroxy-2'-oxopentyl)-amino-4-oxopyrimidine <=> 7,8-Dihydroneopterin 3'-triphosphate. 7,8-Dihydroneopterin 3'-triphosphate + H2O <=> 2,5-Diamino-6-(5'-triphosphoryl-3',4'-trihydroxy-2'-oxopentyl)-amino-4-oxopyrimidine (R04639, EC 3.5.4.16). Catalysed by GTP cyclohydrolase IA: folE.
5. 7,8-Dihydroneopterin 3'-triphosphate <=> Dihydroneopterin phosphate. 7,8-Dihydroneopterin 3'-triphosphate + H2O <=> Dihydroneopterin phosphate + Diphosphate (R04638, EC 3.6.1.67). Catalysed by dihydroneopterin triphosphate diphosphatase: QO263_08025.
6. Dihydroneopterin phosphate <=> 7,8-Dihydroneopterin. Reaction R04621.
7. 7,8-Dihydroneopterin <=> 6-(Hydroxymethyl)-7,8-dihydropterin. 7,8-Dihydroneopterin <=> Glycolaldehyde + 6-(Hydroxymethyl)-7,8-dihydropterin (R03504, EC 4.1.2.25). Catalysed by 7,8-dihydroneopterin aldolase/epimerase/oxygenase: folB (QO263_06530).
8. 6-(Hydroxymethyl)-7,8-dihydropterin <=> 6-Hydroxymethyl-7,8-dihydropterin diphosphate. ATP + 6-(Hydroxymethyl)-7,8-dihydropterin <=> AMP + 6-Hydroxymethyl-7,8-dihydropterin diphosphate (R03503, EC 2.7.6.3). Catalysed by 2-amino-4-hydroxy-6-hydroxymethyldihydropteridine diphosphokinase: folK (QO263_06535).
9. From the product of step 7: 6-(Hydroxymethyl)-7,8-dihydropterin <=> Dihydropteroate. 6-(Hydroxymethyl)-7,8-dihydropterin + 4-Aminobenzoate <=> Dihydropteroate + H2O (R03066, EC 2.5.1.15). Catalysed by dihydropteroate synthase: folP (QO263_06525).
10. From the product of step 8: 6-Hydroxymethyl-7,8-dihydropterin diphosphate <=> Dihydropteroate. 6-Hydroxymethyl-7,8-dihydropterin diphosphate + 4-Aminobenzoate <=> Diphosphate + Dihydropteroate (R03067, EC 2.5.1.15). Catalysed by dihydropteroate synthase: folP.
11. Dihydropteroate <=> Dihydrofolate. Reaction R02237.
12. Dihydrofolate <=> Tetrahydrofolate. Reaction R00936 or R00939.

Cobalamin biosynthesis, anaerobic, uroporphyrinogen III => sirohydrochlorin => cobyrinate a,c-diamide (module M00924, partly present):
1. Uroporphyrinogen III <=> Precorrin 2. Reaction R03194.
2. Precorrin 2 <=> Sirohydrochlorin. Reaction R03947.
3. Sirohydrochlorin <=> Cobalt-sirohydrochlorin. Reaction R05807.
4. Cobalt-sirohydrochlorin <=> Cobalt-factor III. Reaction R05808.
5. Cobalt-factor III <=> Cobalt-precorrin 4. S-Adenosyl-L-methionine + Cobalt-factor III + Reduced acceptor <=> S-Adenosyl-L-homocysteine + Cobalt-precorrin 4 + Acceptor (R11580, EC 2.1.1.272). Catalysed by precorrin-3B C17-methyltransferase / cobalt-factor III methyltransferase: cobJ (QO263_17135).
6. Cobalt-precorrin 4 <=> Cobalt-precorrin 5A. Cobalt-precorrin 4 + S-Adenosyl-L-methionine <=> Cobalt-precorrin 5A + S-Adenosyl-L-homocysteine (R05810, EC 2.1.1.271). Catalysed by precorrin-4/cobalt-precorrin-4 C11-methyltransferase: cobM (QO263_17145).
7. Cobalt-precorrin 5A <=> Cobalt-precorrin 5B. Cobalt-precorrin 5A + H2O <=> Cobalt-precorrin 5B + Acetaldehyde (R07772, EC 3.7.1.12). Catalysed by cobalt-precorrin 5A hydrolase: cbiG (QO263_17140).
8. Cobalt-precorrin 5B <=> Cobalt-precorrin 6. Cobalt-precorrin 5B + S-Adenosyl-L-methionine <=> Cobalt-precorrin 6 + S-Adenosyl-L-homocysteine (R07773, EC 2.1.1.195). Catalysed by cobalt-precorrin-5B (C1)-methyltransferase: cbiD (QO263_17160).
9. Cobalt-precorrin 6 <=> Cobalt-dihydro-precorrin 6. Cobalt-precorrin 6 + NADH + H+ <=> Cobalt-dihydro-precorrin 6 + NAD+ (R05812, EC 1.3.1.106). Catalysed by precorrin-6A/cobalt-precorrin-6A reductase: cobK (QO263_17130).
10. Cobalt-dihydro-precorrin 6 <=> Cobalt-precorrin 7. Cobalt-dihydro-precorrin 6 + S-Adenosyl-L-methionine <=> Cobalt-precorrin 7 + S-Adenosyl-L-homocysteine + CO2 (R07774, EC 2.1.1.196). Catalysed by cobalt-precorrin-6B (C15)-methyltransferase: cbiT (QO263_17150).
11. Cobalt-precorrin 7 <=> Cobalt-precorrin 8. Cobalt-precorrin 7 + S-Adenosyl-L-methionine <=> Cobalt-precorrin 8 + S-Adenosyl-L-homocysteine (R07775, EC 2.1.1.289). Catalysed by cobalt-precorrin-7 (C5)-methyltransferase: cbiE (QO263_17155).
12. Cobalt-precorrin 8 <=> Cobyrinate (R05814, EC 5.4.99.60). Catalysed by precorrin-8X/cobalt-precorrin-8 methylmutase: QO263_17165.
13. Cobyrinate <=> Cob(II)yrinate a,c diamide. Reaction R05815.

De novo purine biosynthesis, PRPP + glutamine => IMP (module M00048, partly present):
1. 5-Phospho-alpha-D-ribose 1-diphosphate + L-Glutamine <=> 5-Phosphoribosylamine. 5-Phosphoribosylamine + Diphosphate + L-Glutamate <=> L-Glutamine + 5-Phospho-alpha-D-ribose 1-diphosphate + H2O (R01072, EC 2.4.2.14). Catalysed by amidophosphoribosyltransferase: purF (QO263_17755).
2. 5-Phosphoribosylamine <=> 5'-Phosphoribosylglycinamide. ATP + 5-Phosphoribosylamine + Glycine <=> ADP + Orthophosphate + 5'-Phosphoribosylglycinamide (R04144, EC 6.3.4.13). Catalysed by phosphoribosylamine---glycine ligase: purD (QO263_17735).
3. 5'-Phosphoribosylglycinamide <=> 5'-Phosphoribosyl-N-formylglycinamide. 10-Formyltetrahydrofolate + 5'-Phosphoribosylglycinamide <=> Tetrahydrofolate + 5'-Phosphoribosyl-N-formylglycinamide (R04325, EC 2.1.2.2). Catalysed by phosphoribosylglycinamide formyltransferase 1: purN (QO263_17745).
4. 5'-Phosphoribosyl-N-formylglycinamide <=> 2-(Formamido)-N1-(5'-phosphoribosyl)acetamidine. Reaction R04463.
5. 2-(Formamido)-N1-(5'-phosphoribosyl)acetamidine <=> Aminoimidazole ribotide. ATP + 2-(Formamido)-N1-(5'-phosphoribosyl)acetamidine <=> ADP + Orthophosphate + Aminoimidazole ribotide (R04208, EC 6.3.3.1). Catalysed by phosphoribosylformylglycinamidine cyclo-ligase: purM (QO263_17750).
6. Aminoimidazole ribotide <=> 5-Carboxyamino-1-(5-phospho-D-ribosyl)imidazole. Reaction R07404.
7. 5-Carboxyamino-1-(5-phospho-D-ribosyl)imidazole <=> 1-(5-Phospho-D-ribosyl)-5-amino-4-imidazolecarboxylate (R07405, EC 5.4.99.18). Catalysed by 5-(carboxyamino)imidazole ribonucleotide mutase: purE (QO263_17760).
8. 1-(5-Phospho-D-ribosyl)-5-amino-4-imidazolecarboxylate <=> 1-(5'-Phosphoribosyl)-5-amino-4-(N-succinocarboxamide)-imidazole. Reaction R04591.
9. 1-(5'-Phosphoribosyl)-5-amino-4-(N-succinocarboxamide)-imidazole <=> 1-(5'-Phosphoribosyl)-5-amino-4-imidazolecarboxamide. Reaction R04559.
10. 1-(5'-Phosphoribosyl)-5-amino-4-imidazolecarboxamide <=> 1-(5'-Phosphoribosyl)-5-formamido-4-imidazolecarboxamide. 10-Formyltetrahydrofolate + 1-(5'-Phosphoribosyl)-5-amino-4-imidazolecarboxamide <=> Tetrahydrofolate + 1-(5'-Phosphoribosyl)-5-formamido-4-imidazolecarboxamide (R04560, EC 2.1.2.3). Catalysed by phosphoribosylaminoimidazolecarboxamide formyltransferase / IMP cyclohydrolase: purH (QO263_17740).
11. 1-(5'-Phosphoribosyl)-5-formamido-4-imidazolecarboxamide <=> IMP. IMP + H2O <=> 1-(5'-Phosphoribosyl)-5-formamido-4-imidazolecarboxamide (R01127, EC 3.5.4.10). Catalysed by phosphoribosylaminoimidazolecarboxamide formyltransferase / IMP cyclohydrolase: purH.

C5 isoprenoid biosynthesis, non-mevalonate pathway (module M00096, partly present):
1. D-Glyceraldehyde 3-phosphate + Pyruvate <=> 1-Deoxy-D-xylulose 5-phosphate. Pyruvate + D-Glyceraldehyde 3-phosphate <=> 1-Deoxy-D-xylulose 5-phosphate + CO2 (R05636, EC 2.2.1.7). Catalysed by 1-deoxy-D-xylulose-5-phosphate synthase: dxs (QO263_12595).
2. 1-Deoxy-D-xylulose 5-phosphate <=> 2-C-Methyl-D-erythritol 4-phosphate. Reaction R05688.
3. 2-C-Methyl-D-erythritol 4-phosphate <=> 4-(Cytidine 5'-diphospho)-2-C-methyl-D-erythritol. 2-C-Methyl-D-erythritol 4-phosphate + CTP <=> 4-(Cytidine 5'-diphospho)-2-C-methyl-D-erythritol + Diphosphate (R05633, EC 2.7.7.60). Catalysed by 2-C-methyl-D-erythritol 4-phosphate cytidylyltransferase: ispD (QO263_05230).
4. 4-(Cytidine 5'-diphospho)-2-C-methyl-D-erythritol <=> 2-Phospho-4-(cytidine 5'-diphospho)-2-C-methyl-D-erythritol. 4-(Cytidine 5'-diphospho)-2-C-methyl-D-erythritol + ATP <=> 2-Phospho-4-(cytidine 5'-diphospho)-2-C-methyl-D-erythritol + ADP (R05634, EC 2.7.1.148). Catalysed by 4-diphosphocytidyl-2-C-methyl-D-erythritol kinase: ispE (QO263_00710).
